One subsystem of KBase model GCF_000006905.1, a genome-scale metabolic model of Caulobacter vibrioides CB15: 3 reactions and 4 genes.
The model file names no subsystems; reactions are grouped by the subsystem or pathway that their identifiers have in BiGG, VMH, KEGG or MetaCyc, so a group may be only a fragment of its pathway.

1. UDPglucose 4-epimerase, EC 5.1.3.2
   UDP-glucose ⇌ UDP-galactose  (cytosol)
   Genes: CC_0092 and CC_2383

2. ATP:2-dehydro-3-deoxy-galactonokinase, EC 2.7.1.178, 2.7.1.58
   ATP + 2-Dehydro-3-deoxy-D-galactonate ⇌ ADP + H+ + 2-Dehydro-3-deoxy-D-galactonate 6-phosphate  (cytosol)
   Genes: CC_0785

3. 2-dehydro-3-deoxy-D-galactonate-6-phosphate D-glyceraldehyde-3-phosphate-lyase (pyruvate-forming), EC 4.1.2.21, 4.1.2.55
   2-Dehydro-3-deoxy-D-galactonate 6-phosphate ⇌ Pyruvate + Glyceraldehyde3-phosphate  (cytosol)
   Genes: CC_0784

Subsystem: Galactose metabolism